One subsystem of KBase model GCF_000503895.1, a genome-scale metabolic model of Hyphomicrobium nitrativorans NL23: 3 reactions and 3 genes.
The model file names no subsystems; reactions are grouped by the subsystem or pathway that their identifiers have in BiGG, VMH, KEGG or MetaCyc, so a group may be only a fragment of its pathway.

1. AMP,sulfite:thioredoxin-disulfide oxidoreductase(adenosine-5'-phosphosulfate-forming), EC 1.8.4.10
   APS + trdrd -> AMP + H+ + Sulfite + trdox  (cytosol)
   Genes: W911_RS12685

2. hydrogen-sulfide:NADP+ oxidoreductase, EC 1.8.1.2, 1.8.2.2
   3 H2O + 3 NADP + H2S <-> 3 NADPH + 3 H+ + Sulfite  (cytosol)
   Genes: W911_RS12715 and W911_RS12710

3. adenosine 3',5'-bisphosphate,sulfite:oxidized-thioredoxin oxidoreductase (3'-phosphoadenosine-5'-phosphosulfate -forming), EC 1.8.4.8
   3-phosphoadenylylsulfate + trdrd -> Adenosine 3-5-bisphosphate + H+ + Sulfite + trdox  (cytosol)
   Genes: W911_RS12685

Genes: W911_RS12685, W911_RS12715, W911_RS12710

Subsystem: Sulfur metabolism